dTDP-D-desosamine biosynthesis in an organism or community that the file does not name
Subsystem of BH (cumbof/muODE), a genome-scale metabolic model of an organism or community that the file does not name. It holds 3 reactions and 2 genes.

1. dTTP:alpha-D-glucose-1-phosphate thymidylyltransferase (rxn01675_c0), EC 2.7.7.24
   Glucose-1-phosphate + TTP <-> PPi + dTDPglucose  (cytosol)
   Genes: CP136423_1_2782

2. dTDPglucose 4,6-hydro-lyase (rxn01997_c0), EC 4.2.1.46
   dTDPglucose -> H2O + dTDP-4-oxo-6-deoxy-D-glucose  (cytosol)
   Genes: CP136423_1_2783

3. dTDP-4-amino-4,6-dideoxy-D-galactose:2-oxoglutarate aminotransferase (rxn03066_c0), EC 2.6.1.59
   2-Oxoglutarate + dTDP-4-amino-4,6-dideoxy-D-galactose <-> L-Glutamate + dTDP-4-oxo-6-deoxy-D-glucose  (cytosol)